One subsystem of AGORA2 Citrobacter sp L17, a genome-scale metabolic model of Citrobacter sp L17, version 2.01: 9 reactions and 9 genes.

reaction | equation | compartment | EC | gene rule | PMID
4-amino-5-hydroxymethyl-2-methylpyrimidine synthetase | 5-amino-1-(5-phospho-D-ribosyl)imidazole + H2O → 4-Amino-5-hydroxymethyl-2-methylpyrimidine + glycolaldehyde + 0.5 O2 + phosphate | cytosol | - | B397_RS01625 | -
hydroxymethylpyrimidine kinase (ATP) | 4-Amino-5-hydroxymethyl-2-methylpyrimidine + ATP → 4-Amino-2-methyl-5-phosphomethylpyrimidine + ADP + H+ | cytosol | 2.7.1.49 | B397_RS14340 | -
phosphomethylpyrimidine kinase | 4-Amino-2-methyl-5-phosphomethylpyrimidine + ATP → 2-Methyl-4-amino-5-hydroxymethylpyrimidine diphosphate + ADP | cytosol | 2.7.4.7 | B397_RS14340 | -
thiamine-phosphate diphosphorylase | 2-Methyl-4-amino-5-hydroxymethylpyrimidine diphosphate + 4-Methyl-5-(2-phosphoethyl)-thiazole + H+ → Diphosphate + Thiamin monophosphate | cytosol | 2.5.1.3 | B397_RS01620 | -
thiamine-phosphate kinase | ATP + Thiamin monophosphate → ADP + Thiamine diphosphate | cytosol | 2.7.4.16 | B397_RS14110 | -
4-amino-2-methyl-5-phosphomethylpyrimidine synthetase | 5-amino-1-(5-phospho-D-ribosyl)imidazole + H2O + NAD+ → 4-Amino-2-methyl-5-phosphomethylpyrimidine + 2 Formate + 3 H+ + NADH | cytosol | - | - | -
hydroxyethylthiazole kinase | 4-Methyl-5-(2-hydroxyethyl)-thiazole + ATP → 4-Methyl-5-(2-phosphoethyl)-thiazole + ADP + H+ | cytosol | 2.7.1.50 | B397_RS14335 | -
thiazole phosphate synthesis | ATP + L-cysteine + 1-deoxy-D-xylulose 5-phosphate + L-tyrosine → 4-Hydroxy-benzyl alcohol + 4-Methyl-5-(2-phosphoethyl)-thiazole + L-alanine + AMP + CO2 + H2O + H+ + Diphosphate | cytosol | - | B397_RS01605 and unknown genes and B397_RS01610 and B397_RS01615 | -
thiamine kinase | ATP + Thiamin → ADP + H+ + Thiamin monophosphate | cytosol | 2.7.1.89 | B397_RS23240 | -

Genes: B397_RS01625, B397_RS14335, B397_RS14340, B397_RS01605, B397_RS01610, B397_RS01615, B397_RS23240, B397_RS14110, B397_RS01620

Subsystem: Thiamine metabolism